Pathway: Phosphonate and phosphinate metabolism - Variovorax paradoxus EPS
KEGG pathway vpe00440
Organism: Variovorax paradoxus EPS (Prokaryotes > Bacteria > Betaproteobacteria > Variovorax)
The steps and any description are KEGG's general ones. This genome's genes are matched to them by orthology.
Class: Metabolism > Metabolism of other amino acids

[Reactions]
  Phosphonoacetaldehyde => Phosphonoacetate. Phosphonoacetaldehyde + NAD+ + H2O <=> Phosphonoacetate + NADH + H+ (R04251, EC 1.2.1.-). Catalysed by phosphonoacetaldehyde dehydrogenase: Varpa_2144, Varpa_1738.
  Phosphonoacetate => Acetate. Phosphonoacetate + H2O <=> Acetate + Orthophosphate (R00318, EC 3.11.1.2). Catalysed by phosphonoacetate hydrolase: Varpa_2142, Varpa_1737.
  2-Aminoethylphosphonate => Phosphonoacetaldehyde. 2-Aminoethylphosphonate + Pyruvate <=> Phosphonoacetaldehyde + L-Alanine (R04152, EC 2.6.1.37). Catalysed by 2-aminoethylphosphonate-pyruvate transaminase: Varpa_1732.
